One subsystem of Path2Models BMID000000141008, a genome-scale metabolic model of Yersinia enterocolitica serotype O:8 / biotype 1B (strain 8081): 35 reactions and 54 genes.
The model assigns no subsystems; reactions are grouped by the KEGG pathway of their KEGG reaction, so a group may be only a fragment of its pathway. Arrows are two-way because the pipeline did not curate directions.

1. acetyl-CoA:phosphate acetyltransferase, EC 2.3.1.8
   CoA + acetyl phosphate(2-) <-> acetyl-CoA(4-) + phosphate  (intracellular)
   Genes: YE1333

2. acetyl-CoA:enzyme N6-(dihydrolipoyl)lysine S-acetyltransferase, EC 2.3.1.12
   dihydrolipoylprotein + acetyl-CoA(4-) <-> CoA + [Dihydrolipoyllysine-residue acetyltransferase] S-acetyldihydrolipoyllysine  (intracellular)
   Genes: YE0701 or YE0131 or YE0699 or YE0702

3. R03270, EC 1.2.4.1
   H(+) + [Dihydrolipoyllysine-residue acetyltransferase] S-acetyldihydrolipoyllysine + Thiamine diphosphate <-> 2-Hydroxyethyl-ThPP + Enzyme N6-(lipoyl)lysine  (intracellular)
   Genes: YE0699 or YE0131 or YE0701 or YE0702

4. pyruvate:thiamin diphosphate acetaldehydetransferase (decarboxylating), EC 1.2.4.1, 2.2.1.6, 4.1.1.1
   H(+) + H(+) + pyruvate + Thiamine diphosphate <-> CO(2) + 2-Hydroxyethyl-ThPP  (intracellular)
   Genes: YE0699 or YE0148 or YE0149 or YE0658 or YE0659 or YE2060 or YE2061 or YE4017 or YE0131 or YE0701 or YE0702

5. ATP:oxaloacetate carboxy-lyase (transphosphorylating;phosphoenolpyruvate-forming), EC 4.1.1.49
   CO(2) + ADP + phosphoenolpyruvate <-> ATP + oxaloacetate  (intracellular)
   Genes: YE3986 or YE0116

6. (S)-malate:NAD+ oxidoreductase, EC 1.1.1.299, 1.1.1.37, 1.1.1.38
   H(+) + NADH(2-) + oxaloacetate <-> NAD(+) + (S)-malate  (intracellular)
   Genes: YE0414

7. (S)-malate hydro-lyase (fumarate-forming), EC 4.2.1.2
   H2O + fumarate(2-) <-> (S)-malate  (intracellular)
   Genes: YE0816 or YE2016 or YE4036

8. (S)-malate:NAD+ oxidoreductase (decarboxylating), EC 1.1.1.38, 1.1.1.39, 1.1.1.40, 4.1.1.3
   NAD(+) + (S)-malate <-> NADH(2-) + CO(2) + pyruvate  (intracellular)
   Genes: YE2794 or YE1162

9. phosphate:oxaloacetate carboxy-lyase (adding phosphate;phosphoenolpyruvate-forming), EC 4.1.1.31
   H(+) + oxaloacetate + phosphate <-> CO(2) + H2O + phosphoenolpyruvate  (intracellular)
   Genes: YE0116 or YE3986

10. (S)-Malate:NADP+ oxidoreductase(oxaloacetate-decarboxylating), EC 1.1.1.38, 1.1.1.39, 1.1.1.40, 4.1.1.3
   CO(2) + pyruvate + NADPH <-> NADP(+) + (S)-malate  (intracellular)
   Genes: YE1162

11. acetyl-CoA:glyoxylate C-acetyltransferase (thioester-hydrolysing, carboxymethyl-forming), EC 2.3.3.9, 4.1.3.2
   H2O + acetyl-CoA(4-) + glyoxylate <-> H(+) + CoA + (S)-malate  (intracellular)
   Genes: YE3881

12. (S)-malate:NADP+ oxidoreductase, EC 1.1.1.299, 1.1.1.82
   H(+) + oxaloacetate + NADPH <-> NADP(+) + (S)-malate  (intracellular)
   Genes: YE0414

13. pyruvate:ubiquinone oxidoreductase, EC 1.2.5.1
   H2O + pyruvate + Ubiquinone <-> CO(2) + acetate + Ubiquinol  (intracellular)
   Genes: YE1507

14. ATP:acetate phosphotransferase, EC 2.7.2.1, 2.7.2.15
   acetyl phosphate(2-) + ADP <-> acetate + ATP  (intracellular)
   Genes: YE1334

15. ATP:acetate adenylyltransferase, EC 6.2.1.1
   H(+) + acetate + ATP <-> diphosphate(3-) + acetyl AMP  (intracellular)
   Genes: YE0309

16. acetyl adenylate:CoA acetyltransferase, EC 6.2.1.1
   H(+) + AMP + acetyl-CoA(4-) <-> CoA + acetyl AMP  (intracellular)
   Genes: YE0309

17. diphosphate:acetate phosphotransferase, EC 2.7.2.12
   acetyl phosphate(2-) + phosphate <-> diphosphate(3-) + acetate  (intracellular)
   Genes: YE1334

18. Acetyl phosphate phosphohydrolase, EC 3.6.1.7
   H2O + acetyl phosphate(2-) <-> H(+) + acetate + phosphate  (intracellular)
   Genes: YE1596

19. Acetate:CoA ligase (ADP-forming), EC 6.2.1.13
   CoA + acetate + ATP <-> acetyl-CoA(4-) + ADP + phosphate  (intracellular)
   Genes: YE0309

20. acetyl-CoA:3-methyl-2-oxobutanoate C-acetyltransferase (thioester-hydrolysing, carboxymethyl-forming), EC 2.3.3.13, 4.1.3.12
   H2O + acetyl-CoA(4-) + 3-methyl-2-oxobutanoate <-> H(+) + CoA + (2S)-2-isopropylmalate(2-)  (intracellular)
   Genes: YE0654

21. acetaldehyde:NAD+ oxidoreductase (CoA-acetylating), EC 1.2.1.10
   H(+) + NADH(2-) + acetyl-CoA(4-) <-> CoA + acetaldehyde + NAD(+)  (intracellular)
   Genes: YE2238

22. enzyme N6-(dihydrolipoyl)lysine:NAD+ oxidoreductase, EC 1.8.1.4
   H(+) + NADH(2-) + Enzyme N6-(lipoyl)lysine <-> dihydrolipoylprotein + NAD(+)  (intracellular)
   Genes: YE0131 or YE0702 or YE2943 or YE2944 or YE0699 or YE0701

23. (R)-Lactate:NAD+ oxidoreductase, EC 1.1.1.28
   H(+) + NADH(2-) + pyruvate <-> (R)-lactate + NAD(+)  (intracellular)
   Genes: YE2098 or YE2883

24. (R)-S-Lactoylglutathione hydrolase, EC 3.1.2.6
   H(+) + (R)-lactate + glutathione <-> (R)-S-lactoylglutathionate(1-) + H2O  (intracellular)
   Genes: YE0919

25. (R)-S-Lactoylglutathione methylglyoxal-lyase (isomerizing), EC 4.4.1.5
   methylglyoxal + glutathione <-> (R)-S-lactoylglutathionate(1-)  (intracellular)
   Genes: YE2153

26. (R)-Lactaldehyde:NAD+ oxidoreductase, EC 1.1.1.21, 1.1.1.78, 1.1.1.79
   H(+) + NADH(2-) + methylglyoxal <-> NAD(+) + (R)-lactaldehyde  (intracellular)
   Genes: YE2422

27. Acetyl-CoA:formate C-acetyltransferase, EC 1.97.1.4, 2.3.1.54
   CoA + pyruvate <-> acetyl-CoA(4-) + formate  (intracellular)
   Genes: YE0339 or YE0646 or YE1532 or YE0131 or YE0699 or YE0701 or YE0702

28. Acetyl-CoA:carbon-dioxide ligase (ADP-forming), EC 6.4.1.2
   H(+) + malonyl-CoA(5-) + ADP + phosphate <-> acetyl-CoA(4-) + ATP + bicarbonate  (intracellular)
   Genes: YE1311 or YE3268 or YE3811 or YE3812

29. pyruvate:ferredoxin 2-oxidoreductase (CoA-acetylating), EC 1.2.7.-, 1.2.7.1
   H(+) + CO(2) + reduced ferredoxin + acetyl-CoA(4-) <-> CoA + oxidized ferredoxin + pyruvate  (intracellular)
   Genes: YE0131 or YE0339 or YE0646 or YE0699 or YE0701 or YE0702 or YE1532 or YE2102

30. ATP:pyruvate 2-O-phosphotransferase, EC 2.7.1.40
   pyruvate + ATP <-> H(+) + ADP + phosphoenolpyruvate  (intracellular)
   Genes: YE2164 or YE2385 or YE1069 or YE2176

31. ATP:pyruvate,water phosphotransferase, EC 2.7.9.2
   H2O + pyruvate + ATP <-> 2 H(+) + AMP + phosphoenolpyruvate + phosphate  (intracellular)
   Genes: YE2176 or YE2164 or YE2385

32. NTP:pyruvate O2-phosphotransferase, EC 2.7.1.40
   pyruvate + ribonucleoside triphosphate <-> ribonucleoside diphosphate + phosphoenolpyruvate  (intracellular)
   Genes: YE2164 or YE2385 or YE2176

33. GTP:oxaloacetate carboxy-lyase (adding GTP;phosphoenolpyruvate-forming), EC 4.1.1.32
   H(+) + oxaloacetate + GTP <-> CO(2) + GDP(2-) + phosphoenolpyruvate  (intracellular)
   Genes: YE0116 or YE3986

34. ITP:oxaloacetate carboxy-lyase (adding ITP; phosphoenolpyruvate-forming), EC 4.1.1.32, 4.1.1.49
   H(+) + CO(2) + phosphoenolpyruvate + IDP <-> ITP(3-) + oxaloacetate  (intracellular)
   Genes: YE0116 or YE3986

35. Succinate:ubiquinone oxidoreductase, EC 1.3.5.1
   succinate(2-) + Ubiquinone <-> Ubiquinol + fumarate(2-)  (intracellular)
   Genes: YE0361 or YE0362 or YE0363 or YE0364 or YE2945 or YE2946 or YE2947 or YE2948

Genes: YE0699, YE0148, YE0149, YE0658, YE0659, YE2060, YE2061, YE4017, YE0131, YE0701, YE0702, YE2164, YE2385, YE1069, YE2176, YE2943, YE2944, YE3986, YE0116, YE0816, YE2016, YE4036, YE0414, YE0654, YE2238, YE1333, YE1334, YE2153, YE2098, YE2883, YE0919, YE2794, YE1162, YE0339, YE0646, YE1532, YE3881, YE1507, YE0309, YE1311, YE3268, YE3811, YE3812, YE2422, YE1596, YE2102, YE0361, YE0362, YE0363, YE0364, YE2945, YE2946, YE2947, YE2948

Subsystem: Pyruvate metabolism